One subsystem of 2702.437 (emmamglass/bacterialvaginosis_interactions), a genome-scale metabolic model of Gardnerella vaginalis: 5 reactions and 6 genes.
The model file names no subsystems; reactions are grouped by the subsystem or pathway that their identifiers have in BiGG, VMH, KEGG or MetaCyc, so a group may be only a fragment of its pathway.
Gene identifiers with a prefix, such as gvg:HMPREF0421_20574, appear to be sequence matches in KEGG and can belong to other species.

1. ATP:propanoate phosphotransferase, EC 2.7.2.1, 2.7.2.15
   ATP + Propionate ⇌ ADP + Propionyl phosphate  (cytosol)
   Genes: gvg:HMPREF0421_20574

2. PTAALT-RXN, EC 2.3.1.-, 2.3.1.222, 2.3.1.8
   Phosphate + Propionyl-CoA ⇌ CoA + Propionyl phosphate  (cytosol)
   Genes: gvh:HMPREF9231_0975

3. Propane-1,2-diol:NAD+ oxidoreductase, EC 1.1.1.77
   1,2-Propanediol + NAD ⇌ L-Lactaldehyde + NADH + H+  (cytosol)
   Genes: gvh:HMPREF9231_0868

4. 2-Hydroxybutyrate:NAD+ oxidoreductase, EC 1.1.1.27
   2-Hydroxybutyrate + NAD ⇌ NADH + H+ + 2-Oxobutyrate  (cytosol)
   Genes: gvg:HMPREF0421_20527 or gvh:HMPREF9231_0845

5. 2-Oxobutanoate formate lyase, EC 2.3.1.-, 2.3.1.54
   2-Oxobutyrate + CoA ⇌ Propionyl-CoA + Formate  (cytosol)
   Genes: gvg:HMPREF0421_20633

Subsystem: Propanoate metabolism